AGORA2 Streptococcus pneumoniae P1031: Purine synthesis
Organism: Streptococcus pneumoniae P1031
11 reactions and 10 genes.

1. adenylsuccinate lyase, EC 4.3.2.2
   N6-(1,2-Dicarboxyethyl)-AMP <-> AMP + Fumarate  (cytosol)
   Genes: SPP_RS00585

2. adenylosuccinate lyase, EC 4.3.2.2
   (S)-2-[5-Amino-1-(5-phospho-D-ribosyl)imidazole-4-carboxamido]succinate <-> 5-Amino-1-(5-Phospho-D-ribosyl)imidazole-4-carboxamide + Fumarate  (cytosol)
   Genes: SPP_RS00585

3. Phosphoribosylaminoimidazolecarboxamide Formyltransferase, EC 2.1.2.3
   10-Formyltetrahydrofolate + 5-Amino-1-(5-Phospho-D-ribosyl)imidazole-4-carboxamide <-> 5-Formamido-1-(5-phospho-D-ribosyl)imidazole-4-carboxamide + 5,6,7,8-Tetrahydrofolate  (cytosol)
   Genes: 488223.4.113_12.peg

4. IMP Cyclohydrolase, EC 2.1.2.3, 3.5.4.10
   H2O + IMP <-> 5-Formamido-1-(5-phospho-D-ribosyl)imidazole-4-carboxamide  (cytosol)
   Genes: 488223.4.113_12.peg

5. Glutamine Phosphoribosyldiphosphate Amidotransferase, EC 2.4.2.14
   L-glutamine + H2O + 5-Phospho-alpha-D-ribose 1-diphosphate -> L-glutamate + Diphosphate + 5-Phospho-beta-D-ribosylamine  (cytosol)
   Genes: 488223.4.109.peg

6. phosphoribosylglycinamide synthetase, EC 6.3.4.13
   ATP + Glycine + 5-Phospho-beta-D-ribosylamine -> ADP + N1-(5-Phospho-D-ribosyl)glycinamide + H+ + phosphate  (cytosol)
   Genes: 488223.4.114.peg

7. phosphoribosylglycinamide formyltransferase, irreversible, EC 2.1.2.2
   10-Formyltetrahydrofolate + N1-(5-Phospho-D-ribosyl)glycinamide -> N2-Formyl-N1-(5-phospho-D-ribosyl)glycinamide + H+ + 5,6,7,8-Tetrahydrofolate  (cytosol)
   Genes: 488223.4.111_3.peg

8. Phosphoribosylformylglycinamidine Synthase, EC 6.3.5.3
   ATP + N2-Formyl-N1-(5-phospho-D-ribosyl)glycinamide + L-glutamine + H2O -> ADP + 2-(Formamido)-N1-(5-phospho-D-ribosyl)acetamidine + L-glutamate + H+ + phosphate  (cytosol)
   Genes: 488223.4.108_5_6.peg or 488223.4.108_5_6.peg

9. phosphoribosylaminoimidazole synthase, EC 6.3.3.1
   ATP + 2-(Formamido)-N1-(5-phospho-D-ribosyl)acetamidine -> ADP + 5-amino-1-(5-phospho-D-ribosyl)imidazole + 2 H+ + phosphate  (cytosol)
   Genes: 488223.4.110_8.peg

10. Phosphoribosylaminoimidazole carboxylase, EC 4.1.1.21
   5-amino-1-(5-phospho-D-ribosyl)imidazole + ATP + Bicarbonate -> 5-amino-1-(5-phospho-D-ribosyl)imidazole-4-carboxylate + ADP + H+ + phosphate  (cytosol)
   Genes: 488223.4.116_22.peg or 488223.4.117_9.peg

11. phosphoribosylaminoimidazolesuccinocarboxamide synthase, EC 6.3.2.6
   5-amino-1-(5-phospho-D-ribosyl)imidazole-4-carboxylate + L-aspartate + ATP -> (S)-2-[5-Amino-1-(5-phospho-D-ribosyl)imidazole-4-carboxamido]succinate + ADP + H+ + phosphate  (cytosol)
   Genes: 488223.4.107_10.peg